Fructose and Mannose Metabolism in an organism or community that the file does not name
Subsystem of iAT_PLT_636 (SBRG/bigg_models_data), a genome-scale metabolic model of an organism or community that the file does not name. It holds 8 reactions and 16 genes.

1. Triokinase (TRIOK), EC 2.7.1.28
   ATP cytosol + D-Glyceraldehyde cytosol -> H+ cytosol + Glyceraldehyde 3-phosphate cytosol + ADP cytosol  (cytosol)

2. D sorbitol reductase (SBTR), EC 1.1.1.19, 1.1.1.2, 1.1.1.21
   D-Glucose cytosol + H+ cytosol + Nicotinamide adenine dinucleotide phosphate - reduced cytosol -> D-Sorbitol cytosol + Nicotinamide adenine dinucleotide phosphate cytosol  (cytosol)
   Genes: 10327 or 8574 or 231

3. D sorbitol dehydrogenase  D fructose producing (SBTD_D2), EC 1.1.1.14, 1.1.1.15
   D-Sorbitol cytosol + Nicotinamide adenine dinucleotide cytosol -> H+ cytosol + D-Fructose cytosol + Nicotinamide adenine dinucleotide - reduced cytosol  (cytosol)
   Genes: 6652

4. Ketohexokinase (KHK), EC 2.7.1.3
   ATP cytosol + D-Fructose cytosol -> H+ cytosol + D-Fructose 1-phosphate cytosol + ADP cytosol  (cytosol)
   Genes: 3795

5. D Fructose 1 phosphate D glyceraldehyde 3 phosphate lyase (FBA2), EC 4.1.2.13
   D-Fructose 1-phosphate cytosol <-> Dihydroxyacetone phosphate cytosol + D-Glyceraldehyde cytosol  (cytosol)
   Genes: 226 or 230

6. Hexokinase (D-fructose:ATP) (HEX7), EC 2.7.1.1, 2.7.1.4
   ATP cytosol + D-Fructose cytosol -> H+ cytosol + ADP cytosol + D-Fructose 6-phosphate cytosol  (cytosol)
   Genes: 3098 or 3099 or 3101

7. 6 phosphofructo 2 kinase (PFK26), EC 2.7.1.105
   ATP cytosol + D-Fructose 6-phosphate cytosol -> H+ cytosol + ADP cytosol + D-Fructose 2,6-bisphosphate cytosol  (cytosol)
   Genes: 5208 or 5209 or 5210 or 5207

8. Fructose 2 6 bisphosphate 2 phosphatase (FBP26), EC 3.1.3.46
   H2O cytosol + D-Fructose 2,6-bisphosphate cytosol -> D-Fructose 6-phosphate cytosol + Phosphate cytosol  (cytosol)
   Genes: 8789 or 5207 or 5208 or 5209 or 5210 or 2203